Terpenoid backbone biosynthesis in Streptococcus suis (strain JS14)
Subsystem of Path2Models BMID000000142528, a genome-scale metabolic model of Streptococcus suis (strain JS14). It holds 13 reactions and 11 genes.
The model assigns no subsystems; reactions are grouped by the KEGG pathway of their KEGG reaction, so a group may be only a fragment of its pathway. Arrows are two-way because the pipeline did not curate directions.

reaction | equation | compartment | EC | gene rule | PMID
MNXR2982_i: acetyl-CoA:acetoacetyl-CoA C-acetyltransferase (thioester-hydrolysing, carboxymethyl-forming) | H(+) + CoA + (3S)-3-hydroxy-3-methylglutaryl-CoA(5-) <-> acetoacetyl-CoA(4-) + H2O + acetyl-CoA(4-) | intracellular | 2.3.3.10, 4.1.3.5 | SSUJS14_1612 | -
MNXR341_i: Acetyl-CoA:acetyl-CoA C-acetyltransferase | CoA + acetoacetyl-CoA(4-) <-> 2 acetyl-CoA(4-) | intracellular | 2.3.1.16, 2.3.1.9 | SSUJS14_1611 | -
MNXR14942_i: (R)-Mevalonate:NAD+ oxidoreductase (CoA-acetylating) | 2 H(+) + 2 NADH(2-) + (3S)-3-hydroxy-3-methylglutaryl-CoA(5-) <-> CoA + (R)-mevalonate + 2 NAD(+) | intracellular | 1.1.1.88 | SSUJS14_1613 | -
MNXR3507_i: ATP:(R)-mevalonate 5-phosphotransferase | H(+) + (R)-5-phosphonatomevalonate(3-) + ADP <-> ATP + (R)-mevalonate | intracellular | 2.7.1.36 | SSUJS14_0275 | -
MNXR2981_i: (R)-Mevalonate:NADP+ oxidoreductase (CoA acylating) | 2 H(+) + (3S)-3-hydroxy-3-methylglutaryl-CoA(5-) + 2 NADPH <-> CoA + (R)-mevalonate + 2 NADP(+) | intracellular | 1.1.1.34 | SSUJS14_1613 | -
MNXR55657_i: Isopentenyl-diphosphate delta3-delta2-isomerase | Dimethylallyl diphosphate <-> Isopentenyl diphosphate | intracellular | 5.3.3.2 | SSUJS14_0278 | -
MNXR55296_i: ATP:(R)-5-diphosphomevalonate carboxy-lyase (adding ATP; isopentenyl-diphosphate-forming) | H(+) + CO(2) + ADP + Isopentenyl diphosphate + phosphate <-> ATP + (R)-Mevalonate-5-diphosphate | intracellular | 4.1.1.33 | SSUJS14_0276 | -
MNXR55839_i: ATP:(R)-5-phosphomevalonate phosphotransferase | (R)-Mevalonate-5-diphosphate + ADP <-> H(+) + ATP + (R)-5-phosphonatomevalonate(3-) | intracellular | 2.7.4.2 | SSUJS14_0277 | -
MNXR55238_i: GPPSYN-RXN | Dimethylallyl diphosphate + Isopentenyl diphosphate <-> Geranyl diphosphate + diphosphate(3-) | intracellular | 2.5.1.1, 2.5.1.10, 2.5.1.29 | SSUJS14_1624 | -
MNXR55607_i: Geranyl-diphosphate:isopentenyl-diphosphate geranyltrans-transferase | Geranyl diphosphate + Isopentenyl diphosphate <-> diphosphate(3-) + Farnesyl diphosphate | intracellular | 2.5.1.1, 2.5.1.10, 2.5.1.29 | SSUJS14_1624 | -
MNXR55990_i: (2E,6E)-farnesyl-diphosphate:isopentenyl-diphosphate cistransferase (adding 8 isopentenyl units) | Farnesyl diphosphate + 8 Isopentenyl diphosphate <-> 8 diphosphate(3-) + Undecaprenyl diphosphate | intracellular | 2.5.1.31 | SSUJS14_1922 | -
MNXR55435_i: trans,trans-Farnesyl-diphosphate:isopentenyl-diphosphate farnesyltranstransferase | Farnesyl diphosphate + Isopentenyl diphosphate <-> diphosphate(3-) + Geranylgeranyl diphosphate | intracellular | 2.5.1.29 | SSUJS14_1624 | -
MNXR57009_i: (2E,6E)-farnesyl-diphosphate:isopentenyl-diphosphate farnesyltranstransferase (adding 4 isopentenyl units) | Farnesyl diphosphate + 4 Isopentenyl diphosphate <-> 4 diphosphate(3-) + all-trans-Heptaprenyl diphosphate | intracellular | 2.5.1.30 | SSUJS14_1720 or SSUJS14_1722 | -

Genes: SSUJS14_1611, SSUJS14_1612, SSUJS14_0275, SSUJS14_1613, SSUJS14_0278, SSUJS14_0276, SSUJS14_0277, SSUJS14_1624, SSUJS14_1922, SSUJS14_1720, SSUJS14_1722